Purine metabolism in Methylococcus capsulatus str. Bath
Subsystem of Methylococcus capsulatus str. Bath (ModelSEED/ProjectNotebooks), a genome-scale metabolic model of Methylococcus capsulatus str. Bath. It holds 47 reactions and 31 genes.
The model file names no subsystems; reactions are grouped by the subsystem or pathway that their identifiers have in BiGG, VMH, KEGG or MetaCyc, so a group may be only a fragment of its pathway.

1. GMP:pyrophosphate phosphoribosyltransferase (rxn00915), EC 2.4.2.22, 2.4.2.7, 2.4.2.8
   PRPP + Guanine -> GMP + PPi  (cytosol)
   Genes: peg_2746 or peg_1936

2. Guanosine 5'-monophosphate phosphohydrolase (rxn00913), EC 3.1.3.5
   H2O + GMP -> H+ + Phosphate + Guanosine  (cytosol)
   Genes: peg_626 or peg_942

3. ATP:(d)GMP phosphotransferase (rxn00239), EC 2.7.4.8
   ATP + GMP <-> ADP + GDP  (cytosol)
   Genes: peg_2017

4. 5-Phosphoribosylamine:pyrophosphate phosphoribosyltransferase (rxn00790), EC 2.4.2.14
   L-Glutamine + H2O + PRPP -> L-Glutamate + 5-Phosphoribosylamine + PPi  (cytosol)
   Genes: peg_2426

5. 5-Phospho-D-ribosylamine:glycine ligase (ADP-forming) (rxn02895), EC 6.3.4.13
   ATP + Glycine + 5-Phosphoribosylamine -> ADP + H+ + Phosphate + GAR  (cytosol)
   Genes: peg_731

6. Guanosine 5'-triphosphate pyrophosphohydrolase (rxn00301), EC 3.6.1.19, 3.6.1.8
   GTP + H2O -> GMP + PPi  (cytosol)
   Genes: peg_167

7. ATP:GTP 3'-pyrophosphotransferase (rxn00303), EC 2.7.6.5
   ATP + GTP <-> Guanosine 5'-triphosphate,3'-diphosphate + AMP  (cytosol)
   Genes: peg_1806 or peg_1974

8. 2'-Deoxyinosine-5'-triphosphate pyrophosphohydrolase (rxn02518), EC 3.6.1.-, 3.6.1.19
   H2O + dITP -> dIMP + PPi  (cytosol)
   Genes: peg_167

9. ATP:nucleoside-diphosphate phosphatransferase (rxn00515), EC 2.7.4.6
   ATP + IDP <-> ADP + ITP  (cytosol)
   Genes: peg_2804

10. Inosine 5'-triphosphate pyrophosphohydrolase (rxn00514), EC 3.6.1.-, 3.6.1.19, 3.6.1.8
   H2O + ITP -> IMP + PPi  (cytosol)
   Genes: peg_167

11. IMP 1,2-hydrolase (decyclizing) (rxn00832), EC 2.1.2.3, 3.5.4.10
   IMP + H2O <-> FAICAR  (cytosol)
   Genes: peg_1427

12. 10-Formyltetrahydrofolate:5'-phosphoribosyl-5-amino-4- (rxn03137), EC 2.1.2.3
   10-Formyltetrahydrofolate + AICAR <-> FAICAR + Tetrahydrofolate  (cytosol)
   Genes: peg_1427

13. Inosine 5'-monophosphate phosphohydrolase (rxn00831), EC 3.1.3.5, 3.1.3.99
   IMP + H2O -> Inosine + H+ + Phosphate  (cytosol)
   Genes: peg_626 or peg_942

14. IMP:NAD+ oxidoreductase (rxn00834), EC 1.1.1.205
   NAD + IMP + H2O <-> NADH + H+ + XMP  (cytosol)
   Genes: peg_603

15. Xanthosine-5'-phosphate:L-glutamine amido-ligase (AMP-forming) (rxn00917), EC 6.3.5.2
   ATP + L-Glutamine + H2O + XMP -> L-Glutamate + H+ + AMP + GMP + PPi  (cytosol)
   Genes: peg_602

16. Xanthosine 5'-phosphate phosphohydrolase (rxn01961), EC 3.1.3.5
   H2O + XMP -> H+ + Xanthosine + Phosphate  (cytosol)
   Genes: peg_626 or peg_942

17. IMP:L-aspartate ligase (GDP-forming) (rxn00838), EC 6.3.4.4
   GTP + IMP + L-Aspartate -> Adenylosuccinate + 2 H+ + Phosphate + GDP  (cytosol)
   Genes: peg_1929

18. N6-(1,2-Dicarboxyethyl)AMP AMP-lyase (rxn00800), EC 4.3.2.2
   Adenylosuccinate <-> Fumarate + AMP  (cytosol)
   Genes: peg_1533

19. 1-(5'-Phosphoribosyl)-5-amino-4-(N-succinocarboxamide)-imidazole (rxn03136), EC 4.3.2.2
   SAICAR <-> Fumarate + AICAR  (cytosol)
   Genes: peg_1533

20. 1-(5-Phospho-D-ribosyl)-5-amino-4-imidazolecarboxylate carboxy-lyase (rxn02938), EC 4.1.1.21
   5'-Phosphoribosyl-4-carboxy-5-aminoimidazole + H+ -> AIR + CO2  (cytosol)
   Genes: peg_2466 and peg_2465

21. 2-(Formamido)-N1-(5-phosphoribosyl)acetamidine cyclo-ligase (rxn02937), EC 6.3.3.1
   5'-Phosphoribosylformylglycinamidine + ATP <-> AIR + ADP + H+ + Phosphate  (cytosol)
   Genes: peg_808

22. ADPribose ribophosphohydrolase (rxn00775), EC 3.6.1.-, 3.6.1.13, 3.6.1.21
   ADPribose + H2O -> AMP + ribose-5-phosphate  (cytosol)
   Genes: peg_703 or peg_913

23. Adenosine 5'-monophosphate phosphohydrolase (rxn00132), EC 3.1.3.5
   H2O + AMP -> Adenosine + H+ + Phosphate  (cytosol)
   Genes: peg_626 or peg_942

24. ATP:sulfate adenylyltransferase (rxn00379), EC 2.7.7.4
   ATP + Sulfate + H+ <-> APS + PPi  (cytosol)
   Genes: peg_2558 and peg_2557

25. ATP:adenylylsulfate 3'-phosphotransferase (rxn00361), EC 2.7.1.25
   ATP + APS <-> ADP + 3-phosphoadenylylsulfate  (cytosol)
   Genes: peg_2557 or peg_2149

26. AMP:pyrophosphate phosphoribosyltransferase (rxn00139), EC 2.4.2.7, 2.4.2.8
   Adenine + PRPP -> AMP + PPi  (cytosol)
   Genes: peg_1605

27. IMP:pyrophosphate phosphoribosyltransferase (rxn00836), EC 2.4.2.8
   HYXN + PRPP -> IMP + PPi  (cytosol)
   Genes: peg_1936

28. Ribonucleotide reductase: GDP (rxn05233), EC 1.17.4.1
   trdrd + GDP -> trdox + H2O + dGDP  (cytosol)
   Genes: peg_1188 or peg_1191

29. ATP:(d)GMP phosphotransferase (rxn01509), EC 2.7.4.12, 2.7.4.8
   ATP + dGMP <-> ADP + dGDP  (cytosol)
   Genes: peg_2017

30. ATP:nucleoside-diphosphate phosphatransferase (rxn01353), EC 2.7.4.6
   ATP + dGDP <-> ADP + dGTP  (cytosol)
   Genes: peg_2804

31. 2'-Deoxyguanosine 5'-triphosphate pyrophosphohydrolase (rxn01351), EC 3.6.1.-, 3.6.1.19
   dGTP + H2O -> dGMP + PPi  (cytosol)
   Genes: peg_167

32. 2'-Deoxyguanosine 5'-monophosphate phosphohydrolase (rxn01445), EC 3.1.3.5
   H2O + dGMP -> H+ + Deoxyguanosine + Phosphate  (cytosol)
   Genes: peg_626 or peg_942

33. Ribonucleotide reductase: ADP (rxn05231), EC 1.17.4.1
   ADP + trdrd -> dADP + trdox + H2O  (cytosol)
   Genes: peg_1188 or peg_1191

34. ATP:nucleoside-diphosphate phosphatransferase (rxn00839), EC 2.7.4.6
   dADP + ATP <-> ADP + dATP  (cytosol)
   Genes: peg_2804

35. ATP:AMP phosphotransferase (rxn01127), EC 2.7.4.11, 2.7.4.3
   ATP + dAMP <-> dADP + ADP  (cytosol)
   Genes: peg_32

36. 5'-Phosphoribosylformylglycinamide:L-glutamine amido-ligase (rxn03084), EC 6.3.5.3
   ATP + L-Glutamine + H2O + N-Formyl-GAR -> 5'-Phosphoribosylformylglycinamidine + ADP + L-Glutamate + H+ + Phosphate  (cytosol)
   Genes: peg_1345

37. XMP:pyrophosphate phosphoribosyltransferase (rxn01544), EC 2.4.2.22, 2.4.2.8
   XAN + PRPP -> XMP + PPi  (cytosol)
   Genes: peg_2746 or peg_1936

38. XTP pyrophosphohydrolase (rxn01962), EC 3.6.1.-, 3.6.1.19, 3.6.1.66
   XTP + H2O -> XMP + PPi  (cytosol)
   Genes: peg_167

39. 2'-Deoxyadenosine 5'-monophosphate phosphohydrolase (rxn01507), EC 3.1.3.5
   dAMP + H2O -> Deoxyadenosine + H+ + Phosphate  (cytosol)
   Genes: peg_626 or peg_942

40. ATP:nucleoside-diphosphate phosphatransferase (rxn00237), EC 2.7.4.6
   ATP + GDP <-> ADP + GTP  (cytosol)
   Genes: peg_2804

41. Guanosine-3',5'-bis(diphosphate) 3'-pyrophosphohydrolase (rxn00242), EC 3.1.7.2
   Guanosine 3',5'-bis(diphosphate) + H2O -> GDP + PPi  (cytosol)
   Genes: peg_1974

42. 1-(5-Phosphoribosyl)-5-amino-4-carboxyimidazole:L-aspartate ligase (rxn03147), EC 6.3.2.6
   ATP + 5'-Phosphoribosyl-4-carboxy-5-aminoimidazole + L-Aspartate -> ADP + 2 H+ + SAICAR + Phosphate  (cytosol)
   Genes: peg_143

43. ATP phosphohydrolase (protein-secreting) (rxn00062), EC 3.6.1.15, 3.6.1.3, 3.6.1.5
   ATP + H2O -> ADP + H+ + Phosphate  (cytosol)
   Genes: none (spontaneous)

44. P1,P4-Bis(5'-nucleosyl)-tetraphosphate nucleotidebisphosphohydrolase (rxn00095), EC 3.6.1.41
   AppppA + H2O -> 2 ADP  (cytosol)
   Genes: peg_410

45. ATP:AMP phosphotransferase (rxn00097), EC 2.7.4.3
   ATP + AMP <-> 2 ADP  (cytosol)
   Genes: peg_32

46. rxn04457
   H+ + 5-Hydroxy-2-oxo-4-ureido-2,5-dihydro-1H-imidazole-5-carboxylate -> (R)-Allantoin + CO2  (cytosol)
   Genes: none (spontaneous)

47. rxn04456, EC 4.1.1.-
   H+ + 5-Hydroxy-2-oxo-4-ureido-2,5-dihydro-1H-imidazole-5-carboxylate -> (S)(+)-Allantoin_C4H6N4O3 + CO2  (cytosol)
   Genes: none (spontaneous)

Genes: peg_626, peg_942, peg_2746, peg_1936, peg_602, peg_2426, peg_167, peg_1806, peg_1974, peg_2804, peg_808, peg_2466, peg_2465, peg_703, peg_913, peg_2558, peg_2557, peg_1605, peg_2149, peg_1427, peg_603, peg_1929, peg_1188, peg_1191, peg_1345, peg_1533, peg_2017, peg_32, peg_731, peg_143, peg_410